Ruminococcus gnavus ATCC 29149 (medlocklab/iterative_pfba): Propanoate metabolism
Organism: Mediterraneibacter gnavus ATCC 29149
11 reactions and 17 genes.
The model file names no subsystems; reactions are grouped by the subsystem or pathway that their identifiers have in BiGG, VMH, KEGG or MetaCyc, so a group may be only a fragment of its pathway.

1. (S)-2-Methyl-3-oxopropanoyl-CoA:pyruvate carboxyltransferase, EC 2.1.3.1
   Pyruvate + D-methylmalonyl-CoA <=> Oxaloacetate + Propionyl-CoA  (cytosol)
   Genes: 411470__SBML_DOT)SBML_DOT__peg_._463

2. Malonyl-CoA:pyruvate carboxytransferase, EC 2.1.3.1
   Pyruvate + Malonyl-CoA <=> Acetyl-CoA + Oxaloacetate  (cytosol)
   Genes: 411470__SBML_DOT)SBML_DOT__peg_._463

3. propanoyl-CoA:formate C-propanoyltransferase, EC 2.3.1.-, 2.3.1.54
   CoA + 2-Oxobutyrate <=> Formate + Propionyl-CoA  (cytosol)
   Genes: 411470__SBML_DOT)SBML_DOT__peg_._3110 or 411470__SBML_DOT)SBML_DOT__peg_._3211

4. propanoyl-CoA:phosphate propanoyltransferase, EC 2.3.1.-, 2.3.1.222, 2.3.1.8
   Phosphate + Propionyl-CoA <=> CoA + Propionyl phosphate  (cytosol)
   Genes: 411470__SBML_DOT)SBML_DOT__peg_._430

5. ATP:propanoate phosphotransferase, EC 2.7.2.1, 2.7.2.15
   ATP + Propionate <=> ADP + Propionyl phosphate  (cytosol)
   Genes: 411470__SBML_DOT)SBML_DOT__peg_._431

6. Propane-1,2-diol hydro-lyase, EC 4.2.1.28
   1,2-Propanediol => H2O + Propanal  (cytosol)
   Genes: 411470__SBML_DOT)SBML_DOT__peg_._1414 or 411470__SBML_DOT)SBML_DOT__peg_._1413

7. (S)-methylmalonyl-CoA carboxy-lyase (propanoyl-CoA-forming), EC 4.1.1.41, 4.1.1.94, 7.2.4.3
   H+ + D-methylmalonyl-CoA => CO2 + Propionyl-CoA  (cytosol)
   Genes: 411470__SBML_DOT)SBML_DOT__peg_._820 or 411470__SBML_DOT)SBML_DOT__peg_._823

8. 3-oxopropanoate:NADP+ oxidoreductase (CoA-malonylating), EC 1.2.1.-, 1.2.1.18, 1.2.1.75
   NADP + CoA + 3-Oxopropanoate <=> NADPH + H+ + Malonyl-CoA  (cytosol)
   Genes: 411470__SBML_DOT)SBML_DOT__peg_._1209

9. glycerone-phosphate phosphate-lyase (methylglyoxal-forming), EC 4.2.3.3
   Glycerone-phosphate => Phosphate + 2-Oxopropanal  (cytosol)
   Genes: 411470__SBML_DOT)SBML_DOT__peg_._1028 or 411470__SBML_DOT)SBML_DOT__peg_._655

10. Propane-1,2-diol:NAD+ oxidoreductase, EC 1.1.1.77
   NAD + 1,2-Propanediol <=> NADH + H+ + L-Lactaldehyde  (cytosol)
   Genes: 411470__SBML_DOT)SBML_DOT__peg_._736 or 411470__SBML_DOT)SBML_DOT__peg_._736

11. 2-Hydroxybutyrate:NAD+ oxidoreductase, EC 1.1.1.27
   NAD + 2-Hydroxybutyrate <=> NADH + H+ + 2-Oxobutyrate  (cytosol)
   Genes: 411470__SBML_DOT)SBML_DOT__peg_._2108 or 411470__SBML_DOT)SBML_DOT__peg_._276 or 411470__SBML_DOT)SBML_DOT__peg_._800